Pathway: Glyoxylate and dicarboxylate metabolism - Bacillus sp. R45
KEGG pathway bacx00630
Organism: Bacillus sp. R45 (Prokaryotes > Bacteria > Bacilli > Bacillus)
Projected from a reference pathway through KEGG orthologs, so not all of it need apply to this organism.
Only part of this genome's gene assignments is listed here.
Class: Metabolism > Carbohydrate metabolism

Reactions
Glycolate + Oxygen <=> Glyoxylate + Hydrogen peroxide (R00475, EC 1.1.3.15). Catalysed by glycolate dehydrogenase FAD-linked subunit: glcD (L3V45_13445).
Glycine => Ammonia. Glycine + Tetrahydrofolate + NAD+ <=> 5,10-Methylenetetrahydrofolate + Ammonia + CO2 + NADH + H+ (R01221, EC 1.4.1.27). Catalysed by dihydrolipoyl dehydrogenase: lpdA (L3V45_07225), lpdA (L3V45_11730); glycine cleavage system T protein (aminomethyltransferase): gcvT (L3V45_12010).
Acetyl-CoA + Oxaloacetate <=> Citrate. Citrate + CoA <=> Acetyl-CoA + H2O + Oxaloacetate (R00351, EC 2.3.3.5). Catalysed by 2-methylcitrate synthase: citZ (L3V45_13660).
Glycolate => Glyoxylate. Glycolate + Acceptor <=> Glyoxylate + Reduced acceptor (R00476, EC 1.1.99.14). Catalysed by glycolate dehydrogenase FAD-linked subunit: glcD.
L-Glutamate => L-Glutamine. ATP + L-Glutamate + Ammonia <=> ADP + Orthophosphate + L-Glutamine (R00253, EC 6.3.1.2). Catalysed by glutamine synthetase: glnA (L3V45_08635).
N-Formylderivatives => Formate. 10-Formyltetrahydrofolate + H2O <=> Formate + Tetrahydrofolate (R00944, EC 3.5.1.10). Catalysed by formyltetrahydrofolate deformylase: purU (L3V45_06475).
